Organism: Rattus norvegicus
Category: Metabolic

Reactions:
1. NADH + Dihydroxyacetone phosphate + Hydrogen Ion => NAD + Glycerol 3-phosphate; catalyst: Glycerol-3-phosphate dehydrogenase [NAD(+)], cytoplasmic (Gpd1l)
2. Myristoleoyl-CoA + Glycerol 3-phosphate => Coenzyme A + LPA(14:1(9Z)/0:0); catalyst: Glycerol-3-phosphate acyltransferase 2, mitochondrial (Gpat2)
3. Transport: LPA(14:1(9Z)/0:0) [Mitochondrial Outer Membrane] => LPA(14:1(9Z)/0:0) [Endoplasmic Reticulum Membrane]
4. Gondoyl-CoA + LPA(14:1(9Z)/0:0) => Coenzyme A + PA(14:1(9Z)/20:1(11Z)); catalyst: 1-acylglycerol-3-phosphate O-acyltransferase 1
5. Water + PA(14:1(9Z)/20:1(11Z)) => DG(14:1(9Z)/20:1(11Z)/0:0) + Phosphate; catalyst: Lipin 2
6. DG(14:1(9Z)/20:1(11Z)/0:0) + Docosahexaenoyl-CoA => Coenzyme A + TG(14:1(9Z)/20:1(11Z)/22:6(4Z,7Z,10Z,13Z,16Z,19Z)); catalyst: Diacylglycerol O-acyltransferase (Dgat1)

Linked pathways:
Glycolysis via Dihydroxyacetone phosphate

Proteins:
Glycerol-3-phosphate dehydrogenase [NAD(+)] (Gpd1l, D3ZAP9); Glycerol-3-phosphate acyltransferase 2, mitochondrial (Gpat2, D3ZI76); 1-acylglycerol-3-phosphate O-acyltransferase 1; Lipin 2; Diacylglycerol O-acyltransferase 1 (Dgat1, Q9ERM3)

Metabolites:
Coenzyme A; DG(14:1(9Z)/20:1(11Z)/0:0); Dihydroxyacetone phosphate; Docosahexaenoyl-CoA; Glycerol 3-phosphate; Gondoyl-CoA; Hydrogen Ion; LPA(14:1(9Z)/0:0); Myristoleoyl-CoA; NAD; NADH; PA(14:1(9Z)/20:1(11Z)); Phosphate; TG(14:1(9Z)/20:1(11Z)/22:6(4Z,7Z,10Z,13Z,16Z,19Z)); Water

Summary:
A triglyceride (TG, triacylglycerol, TAG, or triacylglyceride) is an ester derived from glycerol and three fatty acids. Triglycerides are the main constituents of body fat in humans and other animals, as well as vegetable fat. They are also present in the blood to enable the bidirectional transference of adipose fat and blood glucose from the liver, and are a major component of human skin oils (Wikipedia). De novo biosynthesis of triglycerides is also known as the phosphatidic acid pathway, and it is mainly associated with the liver and adipose tissue. All membrane-localized enzymes are coloured dark green in the image. First, dihydroxyacetone phosphate (or glycerone phosphate) from glycolysis is used by the cytosolic enzyme glycerol-3-phosphate dehydrogenase [NAD(+)] to synthesize sn-glycerol 3-phosphate. Second, the mitochondrial outer membrane enzyme glycerol-3-phosphate acyltransferase esterifies an acyl-group to the sn-1 position of sn-glycerol 3-phosphate to form 1-acyl-sn-glycerol 3-phosphate (lysophosphatidic acid or LPA). The next three steps are localized to the endoplasmic reticulum membrane. The enzyme 1-acyl-sn-glycerol-3-phosphate acyltransferase converts LPA into phosphatidic acid (1,2-diacyl-sn-glycerol 3-phosphate) by esterifying an acyl-group to the sn-2 position of the glycerol backbone. Next, magnesium-dependent phosphatidate phosphatase catalyzes the conversion of phosphatidic acid into diacylglycerol. Last, the enzyme diacylglycerol O-acyltransferase synthesizes triacylglycerol from diacylglycerol and a fatty acyl-CoA.

Pathway: De Novo Triacylglycerol Biosynthesis TG(14:1(9Z)/20:1(11Z)/22:6(4Z,7Z,10Z,13Z,16Z,19Z)) (SMP0088633, PW089652)